One subsystem of BV (cumbof/muODE), a genome-scale metabolic model of an organism or community that the file does not name: 5 reactions and 7 genes.

reaction | equation | compartment | EC | gene rule | PMID
D-fructose-1,6-bisphosphate D-glyceraldehyde-3-phosphate-lyase (glycerone-phosphate-forming) | D-fructose-1,6-bisphosphate ⇌ Glycerone-phosphate + Glyceraldehyde3-phosphate | cytosol | 4.1.2.13 | CP000139_1_1701 or CP000139_1_1923 or CP000139_1_3553 | -
Sedoheptulose 1,7-bisphosphate D-glyceraldehyde-3-phosphate-lyase | Sedoheptulose 1,7-bisphosphate ⇌ Glycerone-phosphate + D-Erythrose4-phosphate | cytosol | 4.1.2.13 | CP000139_1_1701 or CP000139_1_1923 or CP000139_1_3553 | -
D-Fructose 1-phosphate D-glyceraldehyde-3-phosphate-lyase | D-fructose-1-phosphate ⇌ Glycerone-phosphate + D-Glyceraldehyde | cytosol | 4.1.2.13 | CP000139_1_1701 or CP000139_1_1923 or CP000139_1_3553 | -
beta-D-fructose-1,6-bisphosphate D-glyceraldehyde-3-phosphate-lyase (glycerone-phosphate-forming) | 1,6-di-O-phosphonato-beta-D-fructofuranose ⇌ Glycerone-phosphate + Glyceraldehyde3-phosphate | cytosol | 4.1.2.13 | CP000139_1_1701 or CP000139_1_1923 or CP000139_1_3553 | -
ATP:Sedoheptulose 7-phosphate 1-phosphotransferase | ATP + Sedoheptulose7-phosphate → H+ + ADP + Sedoheptulose 1,7-bisphosphate | cytosol | 2.7.1.11 | CP000139_1_1052 or CP000139_1_1961 or CP000139_1_1996 or CP000139_1_3549 | -

Genes: CP000139_1_1701, CP000139_1_1923, CP000139_1_3553, CP000139_1_1052, CP000139_1_1961, CP000139_1_1996, CP000139_1_3549

Subsystem: sedoheptulose bisphosphate bypass